Lipopolysaccharide biosynthesis in Klebsiella pneumoniae subsp pneumoniae WGLW1
Subsystem of AGORA2 Klebsiella pneumoniae subsp pneumoniae WGLW1, a genome-scale metabolic model of Klebsiella pneumoniae subsp pneumoniae WGLW1, version 2.01. It holds 30 reactions and 32 genes.
Reactions are grouped by the subsystem they have in other AGORA2 strains.

1. 3-deoxy-D-manno-octulosonic-acid 8-phosphate synthease, reversible, EC 2.5.1.55
   D-Arabinose 5-phosphate + Water + Phosphoenolpyruvate <=> 3-Deoxy-D-manno-octulosonate 8-phosphate + hydrogenphosphate  (cytoplasm)
   Genes: HMPREF1305_RS15325

2. 3-deoxy-manno-octulosonate-8-phosphatase, EC 3.1.3.45
   Water + 3-Deoxy-D-manno-octulosonate 8-phosphate => 3-Deoxy-D-manno-2-octulosonate + hydrogenphosphate  (cytoplasm)
   Genes: HMPREF1305_RS22935 or WP_002918405.1

3. 3-deoxy-manno-octulosonate cytidylyltransferase, EC 2.7.7.38
   CTP + 3-Deoxy-D-manno-2-octulosonate => CMP-3-deoxy-D-manno-octulosonate + Diphosphate  (cytoplasm)
   Genes: WP_002898180.1 or HMPREF1305_RS09425 or HMPREF1305_RS04995 or WP_002889318.1

4. 3-deoxy-D-manno-octulosonic acid transferase, EC 2.4.99.13
   CMP-3-deoxy-D-manno-octulosonate + KDO-lipid IV(A) <=> CMP + proton + KDO(2)-lipid IV(A)  (cytoplasm)

5. Endotoxin Synthesis (lauroyl transferase), EC 2.3.1.-
   Dodecanoyl-ACP (n-C12:0ACP) + KDO(2)-lipid IV(A) => acyl carrier protein + KDO(2)-lipid IV(A) with laurate  (cytoplasm)
   Genes: HMPREF1305_RS15990 or WP_004140735.1 or WP_002892400.1 or HMPREF1305_RS09975 or HMPREF1305_RS07120 or HMPREF1305_RS10415

6. Endotoxin Synthesis (myristoyl transferase), EC 2.3.1.-
   KDO(2)-lipid IV(A) with laurate + Myristoyl-ACP (n-C14:0ACP) => acyl carrier protein + KDO(2)-lipid (A)  (cytoplasm)
   Genes: WP_004175421.1

7. heptosyltransferase I (LPS core synthesis), EC 2.4.1.-
   ADP-L-glycero-D-manno-heptose + KDO(2)-lipid (A) => ADP + proton + heptosyl-kdo2-lipidA  (cytoplasm)
   Genes: HMPREF1305_RS24660

8. heptosyltransferase II (LPS core synthesis), EC 2.4.1.-
   ADP-L-glycero-D-manno-heptose + heptosyl-kdo2-lipidA => ADP + proton + heptosyl-heptosyl-kdo2-lipidA  (cytoplasm)
   Genes: HMPREF1305_RS24655

9. LPS heptose kinase I (LPS core synthesis), EC 2.7.1.166
   ATP + heptosyl-heptosyl-kdo2-lipidA => ADP + proton + phospho-heptosyl-heptosyl-kdo2-lipidA  (cytoplasm)

10. heptosyltransferase III (LPS core synthesis), EC 2.4.1.-
   ADP-L-glycero-D-manno-heptose + phospho-heptosyl-heptosyl-kdo2-lipidA => ADP + proton + heptosyl-phospho-heptosyl-heptosyl-kdo2-lipidA  (cytoplasm)
   Genes: HMPREF1305_RS24685

11. LPS heptose kinase II (LPS core synthesis), EC 2.7.1.167
   ATP + heptosyl-phospho-heptosyl-heptosyl-kdo2-lipidA => ADP + proton + phospho-heptosyl-phospho-heptosyl-heptosyl-kdo2-lipidA  (cytoplasm)

12. 3-deoxy-D-manno-octulosonic acid transferase III (LPS core biosynthesis), EC 2.4.99.12
   CMP-3-deoxy-D-manno-octulosonate + phospho-heptosyl-phospho-heptosyl-heptosyl-kdo2-lipidA => CMP + proton + kdo-phospho-heptosyl-phospho-heptosyl-heptosyl-kdo2-lipidA  (cytoplasm)
   Genes: HMPREF1305_RS24665

13. rhamnosyltransferase I (LPS core biosynthesis), EC 2.4.1.-
   dTDP-L-rhamnose + kdo-phospho-heptosyl-phospho-heptosyl-heptosyl-kdo2-lipidA => dTDP + proton + inner core oligosaccharide lipid A (E coli)  (cytoplasm)

14. glucosyltransferase I (LPS core synthesis), EC 2.4.1.-
   inner core oligosaccharide lipid A (E coli) + UDPglucose => glucosyl-inner core oligosaccharide lipid A + proton + UDP  (cytoplasm)
   Genes: HMPREF1305_RS24690

15. galactosyltransferase I (LPS core synthesis), EC 2.4.1.-
   glucosyl-inner core oligosaccharide lipid A + UDPglucose => galactosyl-glucosyl-inner core oligosaccharide lipid A + proton + UDP  (cytoplasm)

16. glucosyltransferase II (LPS core synthesis), EC 2.4.1.-
   galactosyl-glucosyl-inner core oligosaccharide lipid A + UDPglucose => glucosyl-galactosyl-glucosyl-inner core oligosaccharide lipid A + proton + UDP  (cytoplasm)

17. glucosyltransferase III (LPS core synthesis), EC 2.4.1.-
   glucosyl-galactosyl-glucosyl-inner core oligosaccharide lipid A + UDPglucose => glucosyl-glucosyl-galactosyl-glucosyl-inner core oligosaccharide lipid A + proton + UDP  (cytoplasm)

18. heptosyltransferase IV (LPS core synthesis), EC 2.4.1.56
   ADP-L-glycero-D-manno-heptose + glucosyl-glucosyl-galactosyl-glucosyl-inner core oligosaccharide lipid A => ADP + core oligosaccharide lipid A + proton  (cytoplasm)

19. 3-deoxy-D-manno-octulosonic acid transferase, EC 2.4.99.12
   CMP-3-deoxy-D-manno-octulosonate + 2,3,23-Tetrakis(beta-hydroxymyristoyl)-D-glucosaminyl-1,6-beta-D-glucosamine 1,4-bisphosphate => CMP + proton + KDO-lipid IV(A)  (cytoplasm)

20. sedoheptulose 7-phosphate isomerase (reversible), EC 5.3.1.-
   Sedoheptulose 7-phosphate <=> D-Glycero-D-manno-heptose 7-phosphate  (cytoplasm)

21. D-glycero-D-manno-heptose 7-phosphate kinase, EC 2.7.1.167, 2.7.7.70
   ATP + D-Glycero-D-manno-heptose 7-phosphate => ADP + D-Glycero-D-manno-heptose 1,7-bisphosphate + proton  (cytoplasm)

22. D-glycero-D-manno-heptose 1,7-bisphosphate phosphatase, EC 3.1.3.82, 3.1.3.83
   D-Glycero-D-manno-heptose 1,7-bisphosphate + Water => D-Glycero-D-manno-heptose 1-phosphate + hydrogenphosphate  (cytoplasm)
   Genes: HMPREF1305_RS05125 or WP_002911505.1

23. D-glycero-D-manno-hepose 1-phosphate adenyltransferase, EC 2.7.1.167, 2.7.7.70
   ATP + D-Glycero-D-manno-heptose 1-phosphate + proton => ADP-D-glycero-D-manno-heptose + Diphosphate  (cytoplasm)

24. ADP-D-glycero-D-manno-heptose epimerase, EC 5.1.3.20
   ADP-D-glycero-D-manno-heptose => ADP-L-glycero-D-manno-heptose  (cytoplasm)
   Genes: HMPREF1305_RS24650

25. dTDP-4-dehydrorhamnose reductase, reversible, EC 1.1.1.133
   dTDP-4-dehydro-6-deoxy-L-mannose(2-) + proton + Nicotinamide adenine dinucleotide phosphate - reduced <=> dTDP-L-rhamnose + Nicotinamide adenine dinucleotide phosphate  (cytoplasm)
   Genes: HMPREF1305_RS16980 or HMPREF1305_RS16980

26. UDP-3-O-acetylglucosamine deacetylase, EC 3.5.1.108
   Water + UDP-3-O-(3-hydroxytetradecanoyl)-N-acetylglucosamine => Acetate + UDP-3-O-(3-hydroxytetradecanoyl)-D-glucosamine  (cytoplasm)
   Genes: WP_002888632.1 or HMPREF1305_RS04555

27. UDP-3-O-(3-hydroxymyristoyl)glucosamine acyltransferase, EC 2.3.1.191
   (R)-3-Hydroxytetradecanoyl-[acyl-carrier protein] + UDP-3-O-(3-hydroxytetradecanoyl)-D-glucosamine => acyl carrier protein + proton + UDP-2,3-bis(3-hydroxytetradecanoyl)glucosamine  (cytoplasm)
   Genes: HMPREF1305_RS05015

28. Lipid A disaccaride synthase, EC 2.4.1.182
   2,3-Bis(3-hydroxytetradecanoyl)-beta-D-glucosaminyl 1-phosphate + UDP-2,3-bis(3-hydroxytetradecanoyl)glucosamine => proton + Lipid A Disaccharide + UDP  (cytoplasm)
   Genes: HMPREF1305_RS05030 or WP_004177355.1

29. Tetraacyldisaccharide 4kinase, EC 2.7.1.130
   ATP + Lipid A Disaccharide => ADP + proton + 2,3,23-Tetrakis(beta-hydroxymyristoyl)-D-glucosaminyl-1,6-beta-D-glucosamine 1,4-bisphosphate  (cytoplasm)
   Genes: WP_004176685.1 or HMPREF1305_RS09410

30. UDP-sugar hydrolase, EC 3.6.1.45
   Water + UDP-2,3-bis(3-hydroxytetradecanoyl)glucosamine => 2 proton + 2,3-Bis(3-hydroxytetradecanoyl)-beta-D-glucosaminyl 1-phosphate + UMP  (cytoplasm)
   Genes: WP_004151320.1 or HMPREF1305_RS06420